173.210 (emmamglass/PATHGENN): Peptidoglycan biosynthesis
Organism: Leptospira interrogans
6 reactions and 11 genes.
The model file names no subsystems; reactions are grouped by the subsystem or pathway that their identifiers have in BiGG, VMH, KEGG or MetaCyc, so a group may be only a fragment of its pathway.
Identifiers like slac:SKTS_14590 are KEGG genes, often of other species, which seem to stand in for this genome's matching genes.

- UDP-N-acetylmuramoyl-L-alanyl-D-glutamyl-L-lysine + ATP + Ala-Ala ⇌ UDP-N-acetylmuramoyl-L-alanyl-D-glutamyl-L-lysyl-D-alanyl-D-alanine + ADP + Phosphate + H+ in the cytosol. Udp-N-Acetylmuramoyl-L-Alanyl-D-Glutamyl-L-Lysine:Alanyl-D-Alanine Ligase (Adp-Forming) (EC 6.3.2.10), encoded by slac:SKTS_14590 or net:Neut_0908 or lic:LIC_12291 or dsf:UWK_01734 or hmo:HM1_1592.
- Bactoprenyl diphosphate + H2O → Undecaprenylphosphate + Phosphate + 2 H+ in the cytosol. Undecaprenyl-diphosphate phosphohydrolase (EC 3.6.1.27), encoded by psed:DM292_00360 or ceb:B0D95_03505 or lil:LA_2511.
- UDPMurAc(oyl-L-Ala-D-gamma-Glu-L-Lys-D-Ala-D-Ala) + Undecaprenylphosphate ⇌ MurAc(oyl-L-Ala-D-gamma-Glu-L-Lys-D-Ala-D-Ala)-diphospho- undecaprenol + UMP in the cytosol. Udpmurac(Oyl-L-Ala-D-Gamma-Glu-L-Lys-D-Ala-D-Ala):Undecaprenyl-Phosphate Phospho-N-Acetylmuramoyl-Pentapeptide-Transferase (EC 2.7.8.13), encoded by lic:LIC_11866.
- Undecaprenylphosphate + UDP-N-acetylmuramoyl-L-alanyl-D-glutamyl-6-carboxy-L-lysyl-D-alanyl- D-alanine ⇌ Undecaprenyl-diphospho-N-acetylmuramoyl-L-alanyl-D-glutamyl-meso-2-6-diaminopimeloyl-D-alanyl-D-alanine + UMP in the cytosol. Udp-N-Acetylmuramoyl-L-Alanyl-Gamma-D-Glutamyl-Meso-2,6-Diaminopimeloyl-D-Alanyl-D-Alanine:Undecaprenyl-Phosphate Phospho-N-Acetylmuramoyl-Pentapeptide-Transferase (EC 2.7.8.13), encoded by lic:LIC_11866.
- Undecaprenyl-diphospho-N-acetylmuramoyl-L-alanyl-D-glutamyl-meso-2-6-diaminopimeloyl-D-alanyl-D-alanine + UDP-N-acetylglucosamine ⇌ Undecaprenyl-diphospho-N-acetylmuramoyl--N-acetylglucosamine-L-ala-D-glu-meso-2-6-diaminopimeloyl-D-ala-D-ala + UDP in the cytosol. Udp-N-Acetyl-D-Glucosamine:Undecaprenyl-Diphospho-N-Acetylmuramoyl-L-Alanyl-Gamma-D-Glutamyl-Meso-2,6-Diaminopimeloyl-D-Alanyl-D-Alanine 4-Beta-N-Acetylglucosaminlytransferase (EC 2.4.1.227), encoded by lxy:O159_16300 or lil:LA_2050.
- UDP-N-acetylglucosamine + MurAc(oyl-L-Ala-D-gamma-Glu-L-Lys-D-Ala-D-Ala)-diphospho- undecaprenol ⇌ Undecaprenyl-diphospho-N-acetylmuramoyl-(N-acetylglucosamine)-L-alanyl-gamma-D-glutamyl-L-lysyl-D-alanyl-D-alanine + UDP in the cytosol. Udp-N-Acetyl-D-Glucosamine:N-Acetyl-Alpha-D-Muramyl(Oyl-L-Ala-Gamma-D-Glu-L-Lys-D-Ala-D-Ala)-Diphosphoundecaprenol 4-Beta-N-Acetylglucosaminlytransferase (EC 2.4.1.227), encoded by lxy:O159_16300 or lil:LA_2050.

Genes: slac:SKTS_14590, net:Neut_0908, lic:LIC_12291, dsf:UWK_01734, hmo:HM1_1592, psed:DM292_00360, ceb:B0D95_03505, lil:LA_2511, lic:LIC_11866, lxy:O159_16300, lil:LA_2050